Transport, ER to ER membrane in Yarrowia lipolytica CLIB122
Subsystem of blankName (SysBioChalmers/Yarrowia_Multifactor), a genome-scale metabolic model of Yarrowia lipolytica CLIB122. It holds 4 reactions.

1. lignoceric acid transport, ER membrane-ER
   lignoceric acid [endoplasmic reticulum membrane] ⇌ lignoceric acid [endoplasmic reticulum]

2. cerotic acid transport, ER membrane-ER
   cerotic acid [endoplasmic reticulum membrane] ⇌ cerotic acid [endoplasmic reticulum]

3. ergosterol transport, ER-ER membrane
   ergosterol [endoplasmic reticulum] ⇌ ergosterol [endoplasmic reticulum membrane]

4. phosphate transport, ER-ER membrane
   phosphate [endoplasmic reticulum] → phosphate [endoplasmic reticulum membrane]